Lactobacillus saerimneri DSM 16049 (Tjmoutinho/Lactobacillus): D-Glutamine and D-glutamate metabolism
Organism: Ligilactobacillus saerimneri DSM 16049
3 reactions and 3 genes.
The model file names no subsystems; reactions are grouped by the subsystem or pathway that their identifiers have in BiGG, VMH, KEGG or MetaCyc, so a group may be only a fragment of its pathway.

1. glutamate racemase (rxn00193_c), EC 5.1.1.3
   L-Glutamate <-> D-Glutamate  (cytosol)
   Genes: 1122153_._5_._peg_._1530 or 1122153_._5_._peg_._1555

2. UDP-N-acetylmuramoyl-L-alanine:D-glutamate ligase(ADP-forming) (rxn02008_c), EC 6.3.2.9
   ATP + D-Glutamate + UDP-N-acetylmuramoyl-L-alanine -> ADP + Phosphate + H+ + UDP-N-acetylmuramoyl-L-alanyl-D-glutamate  (cytosol)
   Genes: 1122153_._5_._peg_._1567

3. UDP-N-acetylmuramate:L-alanine ligase (ADP-forming) (rxn02286_c), EC 6.3.2.8
   ATP + L-Alanine + UDP-MurNAc -> ADP + Phosphate + H+ + UDP-N-acetylmuramoyl-L-alanine  (cytosol)

Genes: 1122153_._5_._peg_._1567, 1122153_._5_._peg_._1530, 1122153_._5_._peg_._1555